Monobactam biosynthesis - Burkholderia pseudomallei MSHR511
KEGG pathway bpsm00261
Organism: Burkholderia pseudomallei MSHR511 (Prokaryotes > Bacteria > Betaproteobacteria > Burkholderia)
Projected from a reference pathway through KEGG orthologs, so not all of it need apply to this organism.
Class: Metabolism > Biosynthesis of other secondary metabolites

Reactions:
  L-4-Hydroxyphenylglycine + L-Arginine + L-Serine => Nocardicin G. 5 ATP + 3 L-4-Hydroxyphenylglycine + L-Arginine + L-Serine + H2O <=> 5 AMP + 5 Diphosphate + Nocardicin G + L-4-Hydroxyphenylglycyl-L-arginine (R10880). Catalysed by MbtH protein: mbtH (BBQ_4895), BBQ_1585, BBQ_1647.
  L-Aspartate => 4-Phospho-L-aspartate. ATP + L-Aspartate <=> ADP + 4-Phospho-L-aspartate (R00480, EC 2.7.2.4). Catalysed by aspartate kinase: BBQ_1092.
  Sulfate => Adenylyl sulfate. ATP + Sulfate <=> Diphosphate + Adenylyl sulfate (R00529, EC 2.7.7.4). Catalysed by sulfate adenylyltransferase subunit 1: cysN (BBQ_2486); sulfate adenylyltransferase subunit 2: BBQ_1115, cysD (BBQ_2487).
  Pyruvate + L-Aspartate 4-semialdehyde => (2S,4S)-4-Hydroxy-2,3,4,5-tetrahydrodipicolinate. L-Aspartate 4-semialdehyde + Pyruvate <=> (2S,4S)-4-Hydroxy-2,3,4,5-tetrahydrodipicolinate + H2O (R10147, EC 4.3.3.7). Catalysed by 4-hydroxy-tetrahydrodipicolinate synthase: BBQ_2508, dapA (BBQ_3076), dapA (BBQ_1055).
  (2S,4S)-4-Hydroxy-2,3,4,5-tetrahydrodipicolinate => 2,3,4,5-Tetrahydrodipicolinate. 2,3,4,5-Tetrahydrodipicolinate + NAD+ + H2O <=> (2S,4S)-4-Hydroxy-2,3,4,5-tetrahydrodipicolinate + NADH + H+ (R04198, EC 1.17.1.8). Catalysed by 4-hydroxy-tetrahydrodipicolinate reductase: dapB (BBQ_364).
  (2S,4S)-4-Hydroxy-2,3,4,5-tetrahydrodipicolinate => 2,3,4,5-Tetrahydrodipicolinate. 2,3,4,5-Tetrahydrodipicolinate + NADP+ + H2O <=> (2S,4S)-4-Hydroxy-2,3,4,5-tetrahydrodipicolinate + NADPH + H+ (R04199, EC 1.17.1.8). Catalysed by 4-hydroxy-tetrahydrodipicolinate reductase: dapB.

Other genes on the map:
  asd (BBQ_4439): aspartate-semialdehyde dehydrogenase [K00133; EC 1.2.1.11]
